One subsystem of 645463.57 (emmamglass/PATHGENN), a genome-scale metabolic model of Clostridioides difficile R20291: 6 reactions and 7 genes.
The model file names no subsystems; reactions are grouped by the subsystem or pathway that their identifiers have in BiGG, VMH, KEGG or MetaCyc, so a group may be only a fragment of its pathway.
Identifiers like cdf:CD630_10030 are KEGG genes, often of other species, which seem to stand in for this genome's matching genes.

reaction | equation | compartment | EC | gene rule | PMID
Fumarate Hydratase | L-Malate <=> Fumarate + H2O | cytosol | 4.2.1.2 | cdf:CD630_10030 or cdf:CD630_10040 | -
Complex_II | Succinate + Q <=> QH2 + Fumarate | cytosol | 1.3.5.1 | abae:CL176_02520 or gfe:Gferi_05280 | -
Aconitate Hydratase | Citrate <=> H2O + cis-Aconitate | cytosol | 4.2.1.3, 4.2.1.4 | cdc:CD196_0782 | -
Aconitate Hydratase, Cytoplasmic, Putative / Citrate Hydro-Lyase/Aconitase, Putative | cis-Aconitate + H2O <=> Isocitrate | cytosol | 4.2.1.3 | cdc:CD196_0782 | -
Isocitrate dehydrogenase (NAD+) | NAD + Isocitrate => NADH + CO2 + 2-Oxoglutarate | cytosol | 1.1.1.286, 1.1.1.41 | cdc:CD196_0783 | -
Pyruvic Carboxylase | ATP + Pyruvate + H2CO3 => ADP + Phosphate + Oxaloacetate + H+ | cytosol | 6.4.1.1 | cdf:CD630_00210 | -

Subsystem: Citrate cycle (TCA cycle)